One subsystem of Phenylobacterium-zucineum (paromita98/RECONSTRUCTION-OF-GENOME-SCALE-METABOLIC-MODEL), a genome-scale metabolic model of Phenylobacterium zucineum: 9 reactions and 2 genes.

1. quinone reductase, EC 7.1.1.2, 1.6.5.3
   H+ + NADH + Menaquinone 7 => NAD + mql7  (cytosol)
   Genes: NC_011144_1_3121234_3122793 or NC_011144_1_982873_982271

2. NADH:quinone oxidoreductase, EC 1.6.5.2
   H+ + NADH + Chinone => NAD + Quinol  (cytosol)
   Genes: NC_011144_1_982873_982271

3. quinone reductase, EC 7.1.1.2, 1.6.5.3
   H+ + NADH + 2-Demethylmenaquinone 8 => NAD + 2-Demethylmenaquinol 8  (cytosol)
   Genes: NC_011144_1_3121234_3122793 or NC_011144_1_982873_982271

4. quinone reductase, EC 1.6.5.2
   H+ + NADPH + Ubiquinone-8 => NADP + Ubiquinol-8  (cytosol)
   Genes: NC_011144_1_982873_982271

5. quinone reductase, EC 1.6.5.2
   H+ + NADPH + 2-Demethylmenaquinone 8 => NADP + 2-Demethylmenaquinol 8  (cytosol)
   Genes: NC_011144_1_982873_982271

6. quinone reductase, EC 1.6.5.2
   H+ + NADPH + Menaquinone6 => NADP + Menaquinol6  (cytosol)
   Genes: NC_011144_1_982873_982271

7. quinone reductase, EC 1.6.5.2
   H+ + NADPH + 2-demethylmenaquinone-6 => NADP + 2-[(2E,6E,10E,14E,18E)-3,7,11,15,19,23-hexamethyltetracosa-2,6,10,14,18,22-hexaen-1-yl]naphthalene-1,4-diol  (cytosol)
   Genes: NC_011144_1_982873_982271

8. quinone reductase, EC 1.6.5.2
   H+ + NADH + 2-demethylmenaquinone-6 => NAD + 2-[(2E,6E,10E,14E,18E)-3,7,11,15,19,23-hexamethyltetracosa-2,6,10,14,18,22-hexaen-1-yl]naphthalene-1,4-diol  (cytosol)
   Genes: NC_011144_1_982873_982271

9. quinone reductase, EC 1.6.5.2
   H+ + NADH + Menaquinone6 => NAD + Menaquinol6  (cytosol)
   Genes: NC_011144_1_982873_982271

Genes: NC_011144_1_3121234_3122793, NC_011144_1_982873_982271

Subsystem: MQL6-NADH-OXIDO